One subsystem of Proteus_mirabilis_HI4320_SEED_model (emmamglass/reconstructor), a genome-scale metabolic model of Proteus mirabilis HI4320: 3 reactions and 3 genes.
The model file names no subsystems; reactions are grouped by the subsystem or pathway that their identifiers have in BiGG, VMH, KEGG or MetaCyc, so a group may be only a fragment of its pathway.

1. Digalactosylceramide galactohydrolase, EC 3.2.1.22
   H2O + Digalactosylceramide <-> Galactose + Cerebroside  (cytosol_0)
   Genes: fig|529507.6.peg.2136

2. ceramide:phosphatidylcholine cholinephosphotransferase, EC 2.7.8.27
   Ceramide + Lecithin <-> Sphingomyelin + 1,2-Diacyl-sn-glycerol  (cytosol_0)
   Genes: fig|529507.6.peg.1010

3. Sphingomyelin cholinephosphohydrolase, EC 3.1.4.12
   H2O + Sphingomyelin <-> H+ + Ceramide + Phosphocholine  (cytosol_0)
   Genes: fig|529507.6.peg.46

Genes: fig|529507.6.peg.1010, fig|529507.6.peg.46, fig|529507.6.peg.2136

Subsystem: Sphingolipid metabolism